Pathway: Fatty acid metabolism - Thiomicrospira cyclica
KEGG pathway tcy01212
Organism: Thiomicrospira cyclica (Prokaryotes > Bacteria > other Gammaproteobacteria > Thiomicrospira)
The steps and any description are KEGG's general ones. This genome's genes are matched to them by orthology.
Class: Pathway map

Fatty acid biosynthesis, elongation (module M00083, complete in this genome)
Step 1: Acetyl-[acyl-carrier protein] + Malonyl-[acyl-carrier protein] => Acetoacetyl-[acp]. Acetyl-[acyl-carrier protein] + Malonyl-[acyl-carrier protein] <=> Acetoacetyl-[acp] + CO2 + Acyl-carrier protein (R04355, EC 2.3.1.179, 2.3.1.41). Catalysed by 3-oxoacyl-[acyl-carrier-protein] synthase I: Thicy_0266; 3-oxoacyl-[acyl-carrier-protein] synthase II: Thicy_1141.
Step 2: Acetoacetyl-[acp] => (3R)-3-Hydroxybutanoyl-[acyl-carrier protein]. (3R)-3-Hydroxybutanoyl-[acyl-carrier protein] + NADP+ <=> Acetoacetyl-[acp] + NADPH + H+ (R04533, EC 1.1.1.100). Catalysed by 3-oxoacyl-[acyl-carrier protein] reductase: Thicy_1143.
Step 3: (3R)-3-Hydroxybutanoyl-[acyl-carrier protein] => But-2-enoyl-[acyl-carrier protein]. (3R)-3-Hydroxybutanoyl-[acyl-carrier protein] <=> But-2-enoyl-[acyl-carrier protein] + H2O (R04428, EC 4.2.1.59). Catalysed by 3-hydroxyacyl-[acyl-carrier protein] dehydratase / trans-2-decenoyl-[acyl-carrier protein] isomerase: Thicy_0265; 3-hydroxyacyl-[acyl-carrier-protein] dehydratase: Thicy_0961.
Step 4: But-2-enoyl-[acyl-carrier protein] => Butyryl-[acp]. Butyryl-[acp] + NAD+ <=> But-2-enoyl-[acyl-carrier protein] + NADH + H+ (R04429, EC 1.3.1.9). Catalysed by enoyl-[acyl-carrier protein] reductase I: Thicy_0857. Alternatively: Butyryl-[acp] + NADP+ <=> But-2-enoyl-[acyl-carrier protein] + NADPH + H+ (R04430, EC 1.3.1.10). Catalysed by enoyl-[acyl-carrier protein] reductase I: Thicy_0857.
Step 5: Butyryl-[acp] + Malonyl-[acyl-carrier protein] => 3-Oxohexanoyl-[acp]. Butyryl-[acp] + Malonyl-[acyl-carrier protein] <=> 3-Oxohexanoyl-[acp] + CO2 + Acyl-carrier protein (R04952, EC 2.3.1.179, 2.3.1.41). Catalysed by 3-oxoacyl-[acyl-carrier-protein] synthase I: Thicy_0266; 3-oxoacyl-[acyl-carrier-protein] synthase II: Thicy_1141.
Step 6: 3-Oxohexanoyl-[acp] => (3R)-3-Hydroxyhexanoyl-[acyl-carrier protein]. (3R)-3-Hydroxyhexanoyl-[acyl-carrier protein] + NADP+ <=> 3-Oxohexanoyl-[acp] + NADPH + H+ (R04953, EC 1.1.1.100). Catalysed by 3-oxoacyl-[acyl-carrier protein] reductase: Thicy_1143.
Step 7: (3R)-3-Hydroxyhexanoyl-[acyl-carrier protein] => trans-Hex-2-enoyl-[acp]. (3R)-3-Hydroxyhexanoyl-[acyl-carrier protein] <=> trans-Hex-2-enoyl-[acp] + H2O (R04954, EC 4.2.1.59). Catalysed by 3-hydroxyacyl-[acyl-carrier protein] dehydratase / trans-2-decenoyl-[acyl-carrier protein] isomerase: Thicy_0265; 3-hydroxyacyl-[acyl-carrier-protein] dehydratase: Thicy_0961.
Step 8: trans-Hex-2-enoyl-[acp] => Hexanoyl-[acp]. Hexanoyl-[acp] + NAD+ <=> trans-Hex-2-enoyl-[acp] + NADH + H+ (R04955, EC 1.3.1.9). Catalysed by enoyl-[acyl-carrier protein] reductase I: Thicy_0857. Alternatively: Hexanoyl-[acp] + NADP+ <=> trans-Hex-2-enoyl-[acp] + NADPH + H+ (R04956, EC 1.3.1.10). Catalysed by enoyl-[acyl-carrier protein] reductase I: Thicy_0857.
Step 9: Hexanoyl-[acp] + Malonyl-[acyl-carrier protein] => 3-Oxooctanoyl-[acp]. Hexanoyl-[acp] + Malonyl-[acyl-carrier protein] <=> 3-Oxooctanoyl-[acp] + CO2 + Acyl-carrier protein (R04957, EC 2.3.1.179, 2.3.1.41). Catalysed by 3-oxoacyl-[acyl-carrier-protein] synthase I: Thicy_0266; 3-oxoacyl-[acyl-carrier-protein] synthase II: Thicy_1141.
Step 10: 3-Oxooctanoyl-[acp] => (3R)-3-Hydroxyoctanoyl-[acyl-carrier protein]. (3R)-3-Hydroxyoctanoyl-[acyl-carrier protein] + NADP+ <=> 3-Oxooctanoyl-[acp] + NADPH + H+ (R04536, EC 1.1.1.100). Catalysed by 3-oxoacyl-[acyl-carrier protein] reductase: Thicy_1143.
Step 11: (3R)-3-Hydroxyoctanoyl-[acyl-carrier protein] => trans-Oct-2-enoyl-[acp]. (3R)-3-Hydroxyoctanoyl-[acyl-carrier protein] <=> trans-Oct-2-enoyl-[acp] + H2O (R04537, EC 4.2.1.59). Catalysed by 3-hydroxyacyl-[acyl-carrier protein] dehydratase / trans-2-decenoyl-[acyl-carrier protein] isomerase: Thicy_0265; 3-hydroxyacyl-[acyl-carrier-protein] dehydratase: Thicy_0961.
Step 12: trans-Oct-2-enoyl-[acp] => Octanoyl-[acp]. Octanoyl-[acp] + NAD+ <=> trans-Oct-2-enoyl-[acp] + NADH + H+ (R04958, EC 1.3.1.9). Catalysed by enoyl-[acyl-carrier protein] reductase I: Thicy_0857. Alternatively: Octanoyl-[acp] + NADP+ <=> trans-Oct-2-enoyl-[acp] + NADPH + H+ (R04959, EC 1.3.1.10). Catalysed by enoyl-[acyl-carrier protein] reductase I: Thicy_0857.
Step 13: Octanoyl-[acp] + Malonyl-[acyl-carrier protein] => 3-Oxodecanoyl-[acp]. Octanoyl-[acp] + Malonyl-[acyl-carrier protein] <=> 3-Oxodecanoyl-[acp] + CO2 + Acyl-carrier protein (R04960, EC 2.3.1.179, 2.3.1.41). Catalysed by 3-oxoacyl-[acyl-carrier-protein] synthase I: Thicy_0266; 3-oxoacyl-[acyl-carrier-protein] synthase II: Thicy_1141.
Step 14: 3-Oxodecanoyl-[acp] => (3R)-3-Hydroxydecanoyl-[acyl-carrier protein]. (3R)-3-Hydroxydecanoyl-[acyl-carrier protein] + NADP+ <=> 3-Oxodecanoyl-[acp] + NADPH (R04534, EC 1.1.1.100). Catalysed by 3-oxoacyl-[acyl-carrier protein] reductase: Thicy_1143.
Step 15: (3R)-3-Hydroxydecanoyl-[acyl-carrier protein] => trans-Dec-2-enoyl-[acp]. (3R)-3-Hydroxydecanoyl-[acyl-carrier protein] <=> trans-Dec-2-enoyl-[acp] + H2O (R04535, EC 4.2.1.59). Catalysed by 3-hydroxyacyl-[acyl-carrier protein] dehydratase / trans-2-decenoyl-[acyl-carrier protein] isomerase: Thicy_0265; 3-hydroxyacyl-[acyl-carrier-protein] dehydratase: Thicy_0961.
Step 16: trans-Dec-2-enoyl-[acp] => Decanoyl-[acp]. Decanoyl-[acp] + NAD+ <=> trans-Dec-2-enoyl-[acp] + NADH + H+ (R04961, EC 1.3.1.9). Catalysed by enoyl-[acyl-carrier protein] reductase I: Thicy_0857. Alternatively: Decanoyl-[acp] + NADP+ <=> trans-Dec-2-enoyl-[acp] + NADPH + H+ (R04962, EC 1.3.1.10). Catalysed by enoyl-[acyl-carrier protein] reductase I: Thicy_0857.
Step 17: Decanoyl-[acp] + Malonyl-[acyl-carrier protein] => 3-Oxododecanoyl-[acp]. Decanoyl-[acp] + Malonyl-[acyl-carrier protein] <=> 3-Oxododecanoyl-[acp] + CO2 + Acyl-carrier protein (R04963, EC 2.3.1.179, 2.3.1.41). Catalysed by 3-oxoacyl-[acyl-carrier-protein] synthase I: Thicy_0266; 3-oxoacyl-[acyl-carrier-protein] synthase II: Thicy_1141.
Step 18: 3-Oxododecanoyl-[acp] => (3R)-3-Hydroxydodecanoyl-[acyl-carrier protein]. (3R)-3-Hydroxydodecanoyl-[acyl-carrier protein] + NADP+ <=> 3-Oxododecanoyl-[acp] + NADPH + H+ (R04964, EC 1.1.1.100). Catalysed by 3-oxoacyl-[acyl-carrier protein] reductase: Thicy_1143.
Step 19: (3R)-3-Hydroxydodecanoyl-[acyl-carrier protein] => trans-Dodec-2-enoyl-[acp]. (3R)-3-Hydroxydodecanoyl-[acyl-carrier protein] <=> trans-Dodec-2-enoyl-[acp] + H2O (R04965, EC 4.2.1.59). Catalysed by 3-hydroxyacyl-[acyl-carrier protein] dehydratase / trans-2-decenoyl-[acyl-carrier protein] isomerase: Thicy_0265; 3-hydroxyacyl-[acyl-carrier-protein] dehydratase: Thicy_0961.
Step 20: trans-Dodec-2-enoyl-[acp] => Dodecanoyl-[acyl-carrier protein]. Dodecanoyl-[acyl-carrier protein] + NAD+ <=> trans-Dodec-2-enoyl-[acp] + NADH + H+ (R04724, EC 1.3.1.9). Catalysed by enoyl-[acyl-carrier protein] reductase I: Thicy_0857. Alternatively: Dodecanoyl-[acyl-carrier protein] + NADP+ <=> trans-Dodec-2-enoyl-[acp] + NADPH + H+ (R04725, EC 1.3.1.10). Catalysed by enoyl-[acyl-carrier protein] reductase I: Thicy_0857.
Step 21: Dodecanoyl-[acyl-carrier protein] + Malonyl-[acyl-carrier protein] => 3-Oxotetradecanoyl-[acp]. Dodecanoyl-[acyl-carrier protein] + Malonyl-[acyl-carrier protein] <=> 3-Oxotetradecanoyl-[acp] + CO2 + Acyl-carrier protein (R04726, EC 2.3.1.179, 2.3.1.41). Catalysed by 3-oxoacyl-[acyl-carrier-protein] synthase I: Thicy_0266; 3-oxoacyl-[acyl-carrier-protein] synthase II: Thicy_1141.
Step 22: 3-Oxotetradecanoyl-[acp] => (3R)-3-Hydroxytetradecanoyl-[acyl-carrier protein]. (3R)-3-Hydroxytetradecanoyl-[acyl-carrier protein] + NADP+ <=> 3-Oxotetradecanoyl-[acp] + NADPH + H+ (R04566, EC 1.1.1.100). Catalysed by 3-oxoacyl-[acyl-carrier protein] reductase: Thicy_1143.
Step 23: (3R)-3-Hydroxytetradecanoyl-[acyl-carrier protein] => trans-Tetradec-2-enoyl-[acp]. (3R)-3-Hydroxytetradecanoyl-[acyl-carrier protein] <=> trans-Tetradec-2-enoyl-[acp] + H2O (R04568, EC 4.2.1.59). Catalysed by 3-hydroxyacyl-[acyl-carrier protein] dehydratase / trans-2-decenoyl-[acyl-carrier protein] isomerase: Thicy_0265; 3-hydroxyacyl-[acyl-carrier-protein] dehydratase: Thicy_0961.
Step 24: trans-Tetradec-2-enoyl-[acp] => Tetradecanoyl-[acp]. Tetradecanoyl-[acp] + NAD+ <=> trans-Tetradec-2-enoyl-[acp] + NADH + H+ (R04966, EC 1.3.1.9). Catalysed by enoyl-[acyl-carrier protein] reductase I: Thicy_0857. Alternatively: Tetradecanoyl-[acp] + NADP+ <=> trans-Tetradec-2-enoyl-[acp] + NADPH + H+ (R04967, EC 1.3.1.10). Catalysed by enoyl-[acyl-carrier protein] reductase I: Thicy_0857.
Step 25: Tetradecanoyl-[acp] + Malonyl-[acyl-carrier protein] => 3-Oxohexadecanoyl-[acp]. Tetradecanoyl-[acp] + Malonyl-[acyl-carrier protein] <=> 3-Oxohexadecanoyl-[acp] + CO2 + Acyl-carrier protein (R04968, EC 2.3.1.179, 2.3.1.41). Catalysed by 3-oxoacyl-[acyl-carrier-protein] synthase I: Thicy_0266; 3-oxoacyl-[acyl-carrier-protein] synthase II: Thicy_1141.
Step 26: 3-Oxohexadecanoyl-[acp] => (3R)-3-Hydroxypalmitoyl-[acyl-carrier protein]. (3R)-3-Hydroxypalmitoyl-[acyl-carrier protein] + NADP+ <=> 3-Oxohexadecanoyl-[acp] + NADPH + H+ (R04543, EC 1.1.1.100). Catalysed by 3-oxoacyl-[acyl-carrier protein] reductase: Thicy_1143.
Step 27: (3R)-3-Hydroxypalmitoyl-[acyl-carrier protein] => trans-Hexadec-2-enoyl-[acp]. (3R)-3-Hydroxypalmitoyl-[acyl-carrier protein] <=> trans-Hexadec-2-enoyl-[acp] + H2O (R04544, EC 4.2.1.59). Catalysed by 3-hydroxyacyl-[acyl-carrier protein] dehydratase / trans-2-decenoyl-[acyl-carrier protein] isomerase: Thicy_0265; 3-hydroxyacyl-[acyl-carrier-protein] dehydratase: Thicy_0961.
Step 28: trans-Hexadec-2-enoyl-[acp] => Hexadecanoyl-[acp]. Hexadecanoyl-[acp] + NAD+ <=> trans-Hexadec-2-enoyl-[acp] + NADH + H+ (R04969, EC 1.3.1.9). Catalysed by enoyl-[acyl-carrier protein] reductase I: Thicy_0857. Alternatively: Hexadecanoyl-[acp] + NADP+ <=> trans-Hexadec-2-enoyl-[acp] + NADPH + H+ (R04970, EC 1.3.1.10). Catalysed by enoyl-[acyl-carrier protein] reductase I: Thicy_0857.

Fatty acid biosynthesis, initiation (module M00082, partly present)
Step 1: Acetyl-CoA => Malonyl-CoA. ATP + Acetyl-CoA + HCO3- <=> ADP + Orthophosphate + Malonyl-CoA (R00742, EC 6.4.1.2). Catalysed by acetyl-CoA carboxylase, biotin carboxylase subunit: Thicy_0395; acetyl-CoA carboxylase biotin carboxyl carrier protein: Thicy_0396.
Step 2: Malonyl-CoA => Malonyl-[acyl-carrier protein]. Malonyl-CoA + Acyl-carrier protein <=> CoA + Malonyl-[acyl-carrier protein] (R01626, EC 2.3.1.39). Catalysed by [acyl-carrier-protein] S-malonyltransferase: Thicy_1144.
Step 3: From the substrate of step 1: Acetyl-CoA => Acetyl-[acyl-carrier protein]. Reaction R01624. No gene is listed for this step.
Step 4: Acetyl-[acyl-carrier protein] + Malonyl-[acyl-carrier protein] => Acetoacetyl-[acp]. Reaction R04355 (Thicy_0266, Thicy_1141), as in step 1 of module M00083.
* Alternative to steps 3-4: Acetyl-CoA + Malonyl-[acyl-carrier protein] => Acetoacetyl-[acp]. Acetyl-CoA + Malonyl-[acyl-carrier protein] <=> Acetoacetyl-[acp] + CoA + CO2 (R10707, EC 2.3.1.180). Catalysed by 3-oxoacyl-[acyl-carrier-protein] synthase III: Thicy_1145.

Further reactions
* Hexadecanoyl-[acp] => 3-Oxostearoyl-[acp]. Hexadecanoyl-[acp] + Malonyl-[acyl-carrier protein] <=> 3-Oxostearoyl-[acp] + Acyl-carrier protein + CO2 (R07762, EC 2.3.1.179, 2.3.1.41). Catalysed by 3-oxoacyl-[acyl-carrier-protein] synthase I: Thicy_0266; 3-oxoacyl-[acyl-carrier-protein] synthase II: Thicy_1141.
* 3-Oxostearoyl-[acp] => (3R)-3-Hydroxyoctadecanoyl-[acyl-carrier protein]. 3-Oxostearoyl-[acp] + NADPH + H+ <=> (3R)-3-Hydroxyoctadecanoyl-[acyl-carrier protein] + NADP+ (R07763, EC 1.1.1.100). Catalysed by 3-oxoacyl-[acyl-carrier protein] reductase: Thicy_1143.
* (3R)-3-Hydroxyoctadecanoyl-[acyl-carrier protein] => (2E)-Octadecenoyl-[acp]. (3R)-3-Hydroxyoctadecanoyl-[acyl-carrier protein] <=> (2E)-Octadecenoyl-[acp] + H2O (R07764, EC 2.3.1.-, 4.2.1.-). Catalysed by 3-hydroxyacyl-[acyl-carrier-protein] dehydratase: Thicy_0961.
* (2E)-Octadecenoyl-[acp] => Octadecanoyl-[acyl-carrier protein]. (2E)-Octadecenoyl-[acp] + NADH + H+ <=> Octadecanoyl-[acyl-carrier protein] + NAD+ (R07765, EC 1.3.1.9). Catalysed by enoyl-[acyl-carrier protein] reductase I: Thicy_0857.

Modules complete in this genome
* Fatty acid biosynthesis, elongation (M00083)
